# Cardiolipin Biosynthesis CL(a-13:0/15:0/18:0/a-25:0) (SMP0232048)

Organism: Homo sapiens
Category: Metabolite Pathway / Metabolic

## Summary
Cardiolipin (CL) is an important component of the inner mitochondrial membrane where it constitutes about 20% of the total lipid composition. It is essential for the optimal function of numerous enzymes that are involved in mitochondrial energy metabolism (Wikipedia). Cardiolipin biosynthesis occurs mainly in the mitochondria, but there also exists an alternative synthesis route for CDP-diacylglycerol that takes place in the endoplasmic reticulum. This second route may supplement this pathway. All membrane-localized enzymes are coloured dark green in the image. First, dihydroxyacetone phosphate (or glycerone phosphate) from glycolysis is used by the cytosolic enzyme glycerol-3-phosphate dehydrogenase [NAD(+)] to synthesize sn-glycerol 3-phosphate. Second, the mitochondrial outer membrane enzyme glycerol-3-phosphate acyltransferase esterifies an acyl-group to the sn-1 position of sn-glycerol 3-phosphate to form 1-acyl-sn-glycerol 3-phosphate (lysophosphatidic acid or LPA). Third, the enzyme 1-acyl-sn-glycerol-3-phosphate acyltransferase converts LPA into phosphatidic acid (PA or 1,2-diacyl-sn-glycerol 3-phosphate) by esterifying an acyl-group to the sn-2 position of the glycerol backbone. PA is then transferred to the inner mitochondrial membrane to continue cardiolipin synthesis. Fourth, magnesium-dependent phosphatidate cytidylyltransferase catalyzes the conversion of PA into CDP-diacylglycerol. Fifth, CDP-diacylglycerol--glycerol-3-phosphate 3-phosphatidyltransferase synthesizes phosphatidylglycerophosphate (PGP). Sixth, phosphatidylglycerophosphatase and protein-tyrosine phosphatase dephosphorylates PGP to form phosphatidylglycerol (PG). Last, cardiolipin synthase catalyzes the synthesis of cardiolipin by transferring a phosphatidyl group from a second CDP-diacylglycerol to PG. It requires a divalent metal cation cofactor.

## Reactions among these elements
1. Dihydroxyacetone phosphate + NADH => Glycerol 3-phosphate + NAD; catalyst: Glycerol-3-phosphate dehydrogenase [NAD(+)], cytoplasmic (GPD1)
2. Anteisotridecanoyl-CoA + Glycerol 3-phosphate => Coenzyme A + LysoPA(a-13:0/0:0); catalyst: Glycerol-3-phosphate acyltransferase (GPAM)

## Proteins
Glycerol-3-phosphate dehydrogenase [NAD(+)], cytoplasmic (GPD1, P21695); 1-Acyl-sn-glycerol-3-phosphate acyltransferase epsilon (AGPAT5, Q9NUQ2); Phosphatidate cytidylyltransferase 2 (CDS2, O95674); CDP-diacylglycerol--glycerol-3-phosphate 3-phosphatidyltransferase, mitochondrial (PGS1, Q32NB8); Phosphatidylglycerophosphatase and protein-tyrosine phosphatase 1 (PTPMT1, Q8WUK0); Cardiolipin synthase (CRLS1, Q9UJA2); Glycerol-3-phosphate acyltransferase

## Genes in the diagram
GPAM

## Metabolites
Anteisotridecanoyl-CoA; Coenzyme A; Cytidine monophosphate; Cytidine triphosphate; Dihydroxyacetone phosphate; Glycerol 3-phosphate; Hydrogen Ion; LysoPA(a-13:0/0:0); NAD; NADH; Pentadecanoyl-CoA; PG(16:0/16:0); Phosphate; Pyrophosphate; Water

## References
PMID 16678169, PMID 21173190, PMID 22409430, PMID 16460752, PMID 24549054, PMID 7772607, PMID 14702039, PMID 17974005